Cardiolipin Biosynthesis CL(15:0/a-15:0/19:0/i-21:0) (SMP0662917)

Organism: Rattus norvegicus
Category: Metabolite Pathway / Metabolic
Propagated by homology from SMP0222403

Description:
Cardiolipin (CL) is an important component of the inner mitochondrial membrane where it constitutes about 20% of the total lipid composition. It is essential for the optimal function of numerous enzymes that are involved in mitochondrial energy metabolism (Wikipedia). Cardiolipin biosynthesis occurs mainly in the mitochondria, but there also exists an alternative synthesis route for CDP-diacylglycerol that takes place in the endoplasmic reticulum. This second route may supplement this pathway. All membrane-localized enzymes are coloured dark green in the image. First, dihydroxyacetone phosphate (or glycerone phosphate) from glycolysis is used by the cytosolic enzyme glycerol-3-phosphate dehydrogenase [NAD(+)] to synthesize sn-glycerol 3-phosphate. Second, the mitochondrial outer membrane enzyme glycerol-3-phosphate acyltransferase esterifies an acyl-group to the sn-1 position of sn-glycerol 3-phosphate to form 1-acyl-sn-glycerol 3-phosphate (lysophosphatidic acid or LPA). Third, the enzyme 1-acyl-sn-glycerol-3-phosphate acyltransferase converts LPA into phosphatidic acid (PA or 1,2-diacyl-sn-glycerol 3-phosphate) by esterifying an acyl-group to the sn-2 position of the glycerol backbone. PA is then transferred to the inner mitochondrial membrane to continue cardiolipin synthesis. Fourth, magnesium-dependent phosphatidate cytidylyltransferase catalyzes the conversion of PA into CDP-diacylglycerol. Fifth, CDP-diacylglycerol--glycerol-3-phosphate 3-phosphatidyltransferase synthesizes phosphatidylglycerophosphate (PGP). Sixth, phosphatidylglycerophosphatase and protein-tyrosine phosphatase dephosphorylates PGP to form phosphatidylglycerol (PG). Last, cardiolipin synthase catalyzes the synthesis of cardiolipin by transferring a phosphatidyl group from a second CDP-diacylglycerol to PG. It requires a divalent metal cation cofactor.

References:
PMID 15057822, PMID 22673903, PMID 15489334, PMID 15632090